Stanieria-Cyanosphaera (paromita98/RECONSTRUCTION-OF-GENOME-SCALE-METABOLIC-MODEL): CMP phosphorylation
Organism: Stanieria cyanosphaera
14 reactions and 2 genes.

1. ATP:2'-deoxy-5-hydroxymethylcytidine-5'-diphosphate phosphotransferase, EC 2.7.4.6
   ATP + 2'-Deoxy-5-hydroxymethylcytidine-5'-diphosphate <-> ADP + 2'-Deoxy-5-hydroxymethylcytidine-5'-triphosphate  (cytosol)

2. ATP:UDP phosphotransferase, EC 2.7.4.6
   ATP + UDP <-> ADP + UTP  (cytosol)

3. ATP:GDP phosphotransferase, EC 2.7.4.6
   ATP + GDP <-> ADP + GTP  (cytosol)

4. ATP:nucleoside-diphosphate phosphotransferase, EC 2.7.4.6
   ATP + NDP <-> ADP + NTP  (cytosol)

5. ATP:CMP phosphotransferase, EC 2.7.4.14, 2.7.4.25
   H+ + ATP + CMP -> ADP + CDP  (cytosol)
   Genes: NC_019748_1_4052243_4050717 or NC_019748_1_4446403_4447098

6. ATP:CDP phosphotransferase, EC 2.7.4.6
   ATP + CDP <-> ADP + CTP  (cytosol)

7. ATP:IDP phosphotransferase, EC 2.7.4.6
   ATP + IDP <-> ADP + ITP  (cytosol)

8. ATP:dADP phosphotransferase, EC 2.7.4.6
   ATP + dADP <-> ADP + dATP  (cytosol)

9. ATP:dCMP phosphotransferase, EC 2.7.4.14, 2.7.4.25
   H+ + ATP + dCMP <-> ADP + dCDP  (cytosol)
   Genes: NC_019748_1_4052243_4050717 or NC_019748_1_4446403_4447098

10. ATP:dCDP phosphotransferase, EC 2.7.4.6
   ATP + dCDP <-> ADP + dCTP  (cytosol)

11. ATP:dGDP phosphotransferase, EC 2.7.4.6
   ATP + dGDP <-> ADP + dGTP  (cytosol)

12. ATP:dTDP phosphotransferase, EC 2.7.4.6
   ATP + dTDP <-> ADP + TTP  (cytosol)

13. ATP:dUDP phosphotransferase, EC 2.7.4.6
   ATP + dUDP <-> ADP + dUTP  (cytosol)

14. ATP:dIDP phosphotransferase, EC 2.7.4.6
   ATP + dIDP <-> ADP + dITP  (cytosol)